Path2Models BMID000000141297: Lipoic acid metabolism
Organism: Escherichia coli O26:H11 (strain 11368 / EHEC)
6 reactions and 4 genes.
The model assigns no subsystems; reactions are grouped by the KEGG pathway of their KEGG reaction, so a group may be only a fragment of its pathway. Arrows are two-way because the pipeline did not curate directions.

reaction | equation | compartment | EC | gene rule | PMID
R07771 | AMP + a [lipoyl-carrier protein] N6-lipoyl-L-lysine ⇌ lipoyl-AMP(1-) + apoprotein | intracellular | 2.7.7.63 | ECO26_5592 | -
ATP:lipoate adenylyltransferase | H(+) + lipoate + ATP ⇌ diphosphate(3-) + lipoyl-AMP(1-) | intracellular | 2.7.7.63 | ECO26_5592 or MetaCyc_GCY7_5787_MONOMER | -
lipoyl-[acp]:protein N6-lipoyltransferase | holo-[acyl-carrier protein] + a [lipoyl-carrier protein] N6-lipoyl-L-lysine ⇌ Lipoyl-[acp] + apoprotein | intracellular | 2.3.1.181 | ECO26_0704 | -
octanoyl-[acp]:sulfur sulfurtransferase | 2 5'-deoxyadenosine + 2 L-methionine zwitterion + Lipoyl-[acp] ⇌ 2 S-adenosyl-L-methionine + 2 a sulfur acceptor + octanoyl-[acyl-carrier protein] | intracellular | 2.8.1.8 | ECO26_0702 | -
protein N6-(octanoyl)lysine:sulfur sulfurtransferase | 2 5'-deoxyadenosine + 2 L-methionine zwitterion + a [lipoyl-carrier protein] N6-lipoyl-L-lysine ⇌ 2 S-adenosyl-L-methionine + Protein N6-(octanoyl)lysine + 2 a sulfur acceptor | intracellular | 2.8.1.8 | ECO26_0702 | -
octanoyl-[acp]:protein N6-octanoyltransferase | apoprotein + octanoyl-[acyl-carrier protein] ⇌ Protein N6-(octanoyl)lysine + holo-[acyl-carrier protein] | intracellular | 2.3.1.181 | ECO26_0704 | -